Blautia_7 (cgj-tang/MAMBO_MCMC_run): Valine, leucine and isoleucine degradation
Organism: an organism or community that the file does not name
3 reactions and 1 gene.
The model file names no subsystems; reactions are grouped by the subsystem or pathway that their identifiers have in BiGG, VMH, KEGG or MetaCyc, so a group may be only a fragment of its pathway.

1. L-Leucine:2-oxoglutarate aminotransferase, EC 2.6.1.42, 2.6.1.6, 2.6.1.67
   2-Oxoglutarate + L-Leucine ⇌ L-Glutamate + 4MOP  (cytosol_0)
   Genes: kb|g.2145.peg.323

2. L-Isoleucine:2-oxoglutarate aminotransferase, EC 2.6.1.42
   2-Oxoglutarate + L-Isoleucine ⇌ L-Glutamate + 3MOP  (cytosol_0)
   Genes: kb|g.2145.peg.323

3. L-Valine:2-oxoglutarate aminotransferase, EC 2.6.1.42, 2.6.1.6
   2-Oxoglutarate + L-Valine ⇌ L-Glutamate + 3-Methyl-2-oxobutanoate  (cytosol_0)
   Genes: kb|g.2145.peg.323